Model Exported from COBRA Toolbox (turnbaughlab/2022_Elenta_metabolicReconstructions): Tyrosine metabolism
Organism: an organism or community that the file does not name
7 reactions and 14 genes.

1. 3, 4-Dihydroxyphenylethyleneglycol:NAD+ Oxidoreductase (34DHOXPEGOX), EC 1.1.1.1
   3,4-Dihydroxymandelaldehyde + H+ + NADH <-> 3,4-Dihydroxyphenylethyleneglycol + NAD+  (cytoplasm)
   Genes: Eggerthella_lenta_ATCC25559.CDS.1934_CDS or Eggerthella_lenta_ATCC25559.CDS.1934

2. 3-Hydroxy-L-Tyrosine Carboxy-Lyase (3HLYTCL), EC 4.1.1.28
   L-dopa + H+ -> CO2 + Dopamine  (cytoplasm)
   Genes: Eggerthella_lenta_ATCC25559.CDS.3291 or Eggerthella_lenta_ATCC25559.CDS.3291_CDS

3. 5 carboxy 2 oxohept 3 enedioate decarboxylation (5C2O3EDDC)
   5-Carboxy-2-oxohept-3-enedioate + H+ -> 2-Hydroxyhepta-2-4-dienedioate + CO2  (cytoplasm)
   Genes: Eggerthella_lenta_ATCC25559.CDS.2290_CDS or Eggerthella_lenta_ATCC25559.CDS.2290

4. prephenate dehydrogenase (PPND), EC 1.3.1.12
   NAD+ + Prephenate -> 3-(4-hydroxyphenyl)pyruvate + CO2 + NADH  (cytoplasm)
   Genes: Eggerthella_lenta_ATCC25559.CDS.371 or Eggerthella_lenta_ATCC25559.CDS.371_CDS

5. Tyrosine Transaminase (TYRTA), EC 2.6.1.1, 2.6.1.5, 2.6.1.57
   2-Oxoglutarate + L-tyrosine <-> 3-(4-hydroxyphenyl)pyruvate + L-glutamate  (cytoplasm)
   Genes: Eggerthella_lenta_ATCC25559.CDS.1864 or Eggerthella_lenta_ATCC25559.CDS.1900_CDS or Eggerthella_lenta_ATCC25559.CDS.1864_CDS or Eggerthella_lenta_ATCC25559.CDS.1900 or Eggerthella_lenta_ATCC25559.CDS.1864_CDS or Eggerthella_lenta_ATCC25559.CDS.1864 or ((Eggerthella_lenta_ATCC25559.CDS.2668 or Eggerthella_lenta_ATCC25559.CDS.2668_CDS) and unknown gene)

6. PrephenateNADP+ oxidoreductase(decarboxylating) (PPND2), EC 1.3.1.13
   NADP+ + Prephenate -> 3-(4-hydroxyphenyl)pyruvate + CO2 + NADPH  (cytoplasm)
   Genes: Eggerthella_lenta_ATCC25559.CDS.371 or Eggerthella_lenta_ATCC25559.CDS.371_CDS

7. L-Tyrosine Carboxy-Lyase (TYRCBOX), EC 4.1.1.25, 4.1.1.28
   H+ + L-tyrosine -> CO2 + tyraminium  (cytoplasm)
   Genes: Eggerthella_lenta_ATCC25559.CDS.3291 or Eggerthella_lenta_ATCC25559.CDS.3291_CDS